Exchange and demand reactions in Saccharomyces cerevisiae S288C
Subsystem of The Consensus Genome-Scale Metabolic Model of Yeast (SystemsBioinformatics/pub-data), a genome-scale metabolic model of Saccharomyces cerevisiae S288C. It holds 246 reactions.

Boundary reactions, extracellular, leaves the system: (1->3)-beta-D-glucan; (R)-carnitine; (R)-lactate; (R)-mevalonate; (R)-pantothenate; (R,R)-2,3-butanediol; (S)-3-methyl-2-oxopentanoate; (S)-lactate; (S)-malate; 1-(sn-glycero-3-phospho)-1D-myo-inositol; 1-acylglycerophosphocholine; 2'-deoxyadenosine; 2'-deoxyguanosine; 2'-deoxyinosine; 2'-deoxyuridine; 2-isopropylmalate; 2-methylbutanal; 2-methylbutanol; 2-methylbutyl acetate; 2-oxoglutarate; 2-phenylethanol; 3-methylbutanal; 4-aminobenzoate; 5-aminolevulinate; 5-formyltetrahydrofolic acid; 7,8-diaminononanoate; 8-amino-7-oxononanoate; 9H-xanthine; acetaldehyde; acetate; adenine; adenosine 3',5'-bismonophosphate; adenosine; allantoate; allantoin; trehalose; alpha-D-glucosamine 6-phosphate; biotin; carbon dioxide; choline; citrate; cytidine; cytosine; D-arabinose; D-fructose; D-galactose; D-galacturonate; D-glucitol; D-mannose; D-ribose; D-xylose; decanoate; deoxycytidine; dTTP; episterol; ethanol; ethanolamine; ethyl acetate; fecosterol; FMN; folate; formate; fumarate; gamma-aminobutyrate; glutathione disulfide; glutathione; glycerol; L-glycine; glycolaldehyde; glyoxylate; guanine; guanosine; hexadecanal; hypoxanthine; indol-3-ylacetaldehyde; inosine; isoamyl acetate; isoamylol; isobutanol; isobutyl acetate; isobutyraldehyde; L-alanine; L-arabinitol; L-arabinose; L-arginine; L-asparagine; L-aspartate; L-cysteine; L-glucitol; L-glutamate; L-glutamine; L-histidine; L-homoserine; L-isoleucine; L-leucine; L-lysine; L-methionine; L-phenylalanine; L-proline; L-serine; L-sorbose; L-threonine; L-tryptophan; L-tyrosine; L-valine; laurate; maltose; myo-inositol; N,N'-diformyldityrosine; nicotinate; NMN; octanoate; ornithine; oxaloacetate; oxygen; palmitate; pectin; phenethyl acetate; phenylacetaldehyde; putrescine; pyridoxine; pyruvate; riboflavin; S-adenosyl-L-methionine; S-methyl-L-methionine; sn-glycero-3-phosphocholine; spermidine; spermine; stearate; succinate; sucrose; sulphite; taurine; TDP; thiamine; TMP; thymidine; tryptophol; uracil; urea; uridine; xanthosine; xylitol; butyrate; hexanoate; myristate; raffinose; melibiose; cysteamine; methanol.
Boundary reactions, extracellular, leaves the system: Ala-Gly; 3-oxalomalate(3-); 6-O-alpha-D-glucopyranosyl-D-fructofuranose; 5-dehydro-D-gluconate; D-tagatose; turanose; D-glucose 6-phosphate; alpha-maltotriose; D-glucose 1-phosphate; methyl alpha-D-glucopyranoside; D-Glucosamine; glycerone; Ala-Gln; Ala-Leu; Gly-Gln; Ala-His; Gly-Asn; Ala-Glu; Gly-Met; Ala-Asp; Gly-Glu; Ala-Thr; Met-Ala; L-citrulline; 2-aminobutanoate; choline phosphate; glycerol 1-phosphate; 2-phospho-D-glyceric acid; GMP; 3-phospho-serine; O-phosphonatooxy-D-serine(2-); diphosphate; triphosphate; phosphoenolpyruvate; N(omega)-phospho-L-arginine; carbamoyl phosphate; O-phosphoethanolamine; cysteamine S-phosphate; guanosine 2'-monophosphate; glycerol 2-phosphate(2-); 3'-GMP; 2-phosphoglycolate; 6-phospho-D-gluconate; D-mannose 6-phosphate; 2',3'-cyclic GMP; O(4)-phospho-L-tyrosine; O-phospho-L-threonine; 3-phosphonato-D-glycerate(3-); adenosine 2'-phosphate; 3'-AMP; 2',3'-cyclic AMP; D-mannose 1-phosphate; AMP; N(alpha)-acetyl-L-methionine; L-Methionine S-oxide; 3-sulfino-L-alanine; N-acetyl-L-cysteine; L-cysteate; 2-hydroxyethane-1-sulfonate; acetoacetate; N-acetyl-L-glutamate; UMP; CMP; thymidine 5'-monophosphate; thymidine 3'-monophosphate; cytidine 2'-phosphate; uridine 2'-phosphate; 3'-UMP; 2',3'-cyclic CMP; 2',3'-cyclic UMP.
Boundary reactions, extracellular, enters the system: ammonium; D-glucose.
Boundary reactions, extracellular, closed by default: bicarbonate.
Boundary reactions, extracellular, both ways: ergosterol; H+; iron(2+); lanosterol; palmitoleate; phosphate; potassium; sodium; sulphate; H2O; zymosterol; 14-demethyllanosterol; ergosta-5,7,22,24(28)-tetraen-3beta-ol; oleate; chloride; Cu2(+); Mn(2+); Zn(2+); Mg(2+); Ca(2+).
Boundary reactions, cytoplasm, leaves the system: biomass.
Boundary reactions, cytoplasm, closed by default: lipid backbone; lipid chain.